chlorobenzene degradation in Phenylobacterium zucineum
Subsystem of Phenylobacterium-zucineum (paromita98/RECONSTRUCTION-OF-GENOME-SCALE-METABOLIC-MODEL), a genome-scale metabolic model of Phenylobacterium zucineum. It holds 4 reactions and 1 gene.

reaction | equation | compartment | EC | gene rule | PMID
rxn04646 | H+ + O2 + NADH + Trichlorobenzene A => NAD + 3,4,6-Trichloro-cis-1,2-dihydroxycyclohexa-3,5-diene | cytosol | 1.14.12.26 | NC_011144_1_211762_212964 | -
rxn04671 | H+ + O2 + NADH + Chlorobenzene => NAD + 3-Chloro-cis-1,2-dihydroxycyclohexa-3,5-diene | cytosol | 1.14.12.26 | NC_011144_1_211762_212964 | -
RXN-9853 | H+ + O2 + NADH + 1,3-Dichlorobenzene => NAD + (1R,2S)-3,5-dichlorocyclohexa-3,5-diene-1,2-diol | cytosol | 1.14.12.26 | NC_011144_1_211762_212964 | -
RXN-9878 | H+ + O2 + NADH + o-Dichlorobenzene => NAD + (1R,2S)-3,4-dichlorocyclohexa-3,5-diene-1,2-diol | cytosol | 1.14.12.26 | NC_011144_1_211762_212964 | -